Lactobacillus brevis strain TMW 1.2113 (Tjmoutinho/Lactobacillus): Glycerophospholipid metabolism
Organism: Levilactobacillus brevis
9 reactions and 10 genes.
The model file names no subsystems; reactions are grouped by the subsystem or pathway that their identifiers have in BiGG, VMH, KEGG or MetaCyc, so a group may be only a fragment of its pathway.

reaction | equation | compartment | EC | gene rule | PMID
rxn02026_c: Serine-phosphoethanolamine ethanolaminephosphohydrolase | H2O + Serine phosphoethanolamine ⇌ L-Serine + H+ + Phosphoethanolamine | cytosol | 3.1.4.13 | 1580__SBML_DOTvSBML_DOT__peg_._345 | -
rxn01479_c: CTP:ethanolamine-phosphate cytidylyltransferase | CTP + Phosphoethanolamine ⇌ PPi + CDPethanolamine | cytosol | 2.7.7.14 | 1580__SBML_DOTvSBML_DOT__peg_._1661 | -
rxn00758_c: sn-Glycero-3-phosphocholine glycerophosphohydrolase | H2O + Glycerophosphocholine → H+ + Glycerol-3-phosphate + Choline | cytosol | 3.1.4.2, 3.1.4.46 | 1580__SBML_DOTvSBML_DOT__peg_._1622 or 1580__SBML_DOTvSBML_DOT__peg_._1816 or 1580__SBML_DOTvSBML_DOT__peg_._1817 or 1580__SBML_DOTvSBML_DOT__peg_._2543 | -
rxn00612_c: sn-Glycerol-3-phosphate:NADP+ 2-oxidoreductase | NADP + Glycerol-3-phosphate ⇌ NADPH + H+ + Glycerone-phosphate | cytosol | 1.1.1.94 | 1580__SBML_DOTvSBML_DOT__peg_._1961 or 1580__SBML_DOTvSBML_DOT__peg_._1961 | -
rxn00611_c: sn-Glycerol-3-phosphate:NAD+ 2-oxidoreductase | NAD + Glycerol-3-phosphate ⇌ NADH + H+ + Glycerone-phosphate | cytosol | 1.1.1.8, 1.1.1.94 | 1580__SBML_DOTvSBML_DOT__peg_._1961 or 1580__SBML_DOTvSBML_DOT__peg_._1961 | -
rxn01073_c: sn-Glycero-3-phosphoethanolamine glycerophosphohydrolase | H2O + Glycerophosphoethanolamine ⇌ H+ + Glycerol-3-phosphate + Aminoethanol | cytosol | 3.1.4.2, 3.1.4.46 | 1580__SBML_DOTvSBML_DOT__peg_._1622 or 1580__SBML_DOTvSBML_DOT__peg_._1816 or 1580__SBML_DOTvSBML_DOT__peg_._1817 or 1580__SBML_DOTvSBML_DOT__peg_._2543 | -
rxn00621_c: CTP:sn-glycerol-3-phosphate cytidylyltransferase | CTP + Glycerol-3-phosphate ⇌ PPi + CDPglycerol | cytosol | 2.7.7.39 | 1580__SBML_DOTvSBML_DOT__peg_._888 | -
rxn00539_c: ethanolamine ammonia-lyase (acetaldehyde-forming) | Aminoethanol ⇌ NH3 + Acetaldehyde | cytosol | 4.3.1.7 | 1580__SBML_DOTvSBML_DOT__peg_._2417 | -
rxn00751_c: ATP:choline phosphotransferase | ATP + Choline ⇌ ADP + H+ + Phosphocholine | cytosol | 2.7.1.32 | 1580__SBML_DOTvSBML_DOT__peg_._1463 | -